Starch and sucrose metabolism in Pseudomonas putida LS46
Subsystem of AGORA2 Pseudomonas putida LS46, a genome-scale metabolic model of Pseudomonas putida LS46, version 2.01. It holds 8 reactions and 6 genes.
Reactions are grouped by the subsystem they have in other AGORA2 strains.

1. 1,4-beta-D-Glucan glucohydrolase, reversible (BGLAr), EC 3.2.1.21
   cellobiose + H2O ⇌ 2 beta D-glucose  (cytoplasm)
   Genes: PPUTLS46_RS13795

2. glycogen synthase (ADPGlc) (GLCS1), EC 2.4.1.21
   ADP alpha-D-glucoside(2-) → ADP + Glycogen + H+  (cytoplasm)
   Genes: PPUTLS46_RS12045

3. glycogen phosphorylase (GLCP)
   Glycogen + phosphate → D-Glucose 1-phosphate  (cytoplasm)
   Genes: PPUTLS46_RS05435

4. maltose trehalose isomerase (MTI), EC 5.4.99.16
   Trehalose ⇌ Maltose  (cytoplasm)
   Genes: PPUTLS46_RS02950 or PPUTLS46_RS12090

5. Amylomaltase (maltotriose) (AMALT1), EC 2.4.1.25
   Maltose + maltotriose → D-glucose + Maltotetraose  (cytoplasm)
   Genes: PPUTLS46_RS12055

6. Amylomaltase (maltotetraose) (AMALT2), EC 2.4.1.25
   Maltose + Maltotetraose → D-glucose + maltopentaose  (cytoplasm)
   Genes: PPUTLS46_RS12055

7. Amylomaltase (maltopentaose) (AMALT3), EC 2.4.1.25
   Maltose + maltopentaose → D-glucose + Maltohexaose  (cytoplasm)
   Genes: PPUTLS46_RS12055

8. Amylomaltase (maltohexaose) (AMALT4), EC 2.4.1.25
   Maltose + Maltohexaose → D-glucose + maltoheptaose  (cytoplasm)
   Genes: PPUTLS46_RS12055